Generated by homology with MetaCyc database (JunGeng/Microbiota-D3): TCA cycle VIII (helicobacter)
Organism: Streptococcus thermophilus JIM 8232
3 reactions and 2 genes.

reaction | equation | compartment | EC | gene rule | PMID
CITSYN-RXN: citrate synthase | acetyl-CoA + oxaloacetate + H2O => citrate + CoA + H+ | system | 2.3.3.16, 2.3.3.1 | WP_014621728.1 | -
ACONITATEDEHYDR-RXN: citrate hydro-lyase;citrate dehydratase;citrate hydro-lyase (cis-aconitate-forming);aconitase;aconitate hydratase;Cytoplasmic aconitate hydratase | citrate <=> cis-aconitate + H2O | system | - | WP_014621729.1 | -
ACONITATEHYDR-RXN: D-threo-isocitrate hydro-lyase (cis-aconitate-forming);aconitate hydratase;aconitase | cis-aconitate + H2O <=> D-threo-isocitrate | system | - | WP_014621729.1 | -